A KEGG organism pathway
Organism: Rhizobium sp. AB2/73 (Prokaryotes > Bacteria > Alphaproteobacteria > Rhizobium)
Projected from a reference pathway through KEGG orthologs, so not all of it need apply to this organism.

## Reaction sequence 1 (genes listed for only part of it)
(1) Pyruvate => (R)-2-Methylmalate. Reaction R07399. No gene is listed for this step.
(2) (R)-2-Methylmalate <=> 2-Methylmaleate. (R)-2-Methylmalate <=> 2-Methylmaleate + H2O (R03896, EC 4.2.1.35). Catalysed by 3-isopropylmalate/(R)-2-methylmalate dehydratase large subunit: leuC (I8E17_15245); 3-isopropylmalate/(R)-2-methylmalate dehydratase small subunit: leuD (I8E17_16795).
(3) 2-Methylmaleate <=> D-erythro-3-Methylmalate. 2-Methylmaleate + H2O <=> D-erythro-3-Methylmalate (R03898, EC 4.2.1.35). Catalysed by 3-isopropylmalate/(R)-2-methylmalate dehydratase large subunit: leuC; 3-isopropylmalate/(R)-2-methylmalate dehydratase small subunit: leuD.
(4) D-erythro-3-Methylmalate <=> 2-Oxobutanoate. 2-Oxobutanoate + CO2 + NADH + H+ <=> D-erythro-3-Methylmalate + NAD+ (R00994, EC 1.1.1.85). Catalysed by 3-isopropylmalate dehydrogenase: leuB (I8E17_16810).

## Further reactions
* Pyruvate => (S)-2-Acetolactate. (S)-2-Acetolactate + CO2 <=> 2 Pyruvate (R00226, EC 2.2.1.6). Catalysed by acetolactate synthase I/II/III large subunit: I8E17_09500, I8E17_10010, I8E17_21240, I8E17_28480, I8E17_28530; acetolactate synthase I/III small subunit: ilvN (I8E17_09495).
* Itaconate <=> Itaconyl-CoA. ATP + Itaconate + CoA <=> ADP + Orthophosphate + Itaconyl-CoA (R02404, EC 6.2.1.5). Catalysed by succinyl-CoA synthetase alpha subunit: sucD (I8E17_14860); succinyl-CoA synthetase beta subunit: sucC (I8E17_14870).
* Itaconyl-CoA <=> Itaconate. Succinyl-CoA + Itaconate <=> Succinate + Itaconyl-CoA (R02407, EC 2.8.3.-). Catalysed by itaconate CoA-transferase: I8E17_29525.

## Compounds on the reference map, across all species
Pyruvate; Acetyl-CoA; L-Glutamate; 2-Oxoglutarate; Acetate; Glyoxylate; Propanoyl-CoA; 2-Oxobutanoate; cis-Aconitate; Itaconate; Itaconyl-CoA; 4-Methylene-L-glutamate; (R)-Acetoin; (3S)-Citramalyl-CoA; 4-Methylene-L-glutamine; Mesaconate; 2-Methylmaleate; trans-Aconitate; (R)-2-Methylmalate; (S)-2-Methylmalate; 2-Hydroxyglutarate; Propanoyl phosphate; L-threo-3-Methylaspartate; (S)-2-Acetolactate; L-erythro-3-Methylmalyl-CoA; 2-Methylfumaryl-CoA; L-threo-3-Methylmalate; Methyloxaloacetate; D-threo-3-Methylmalate; D-erythro-3-Methylmalate; Parapyruvate; 4-Hydroxy-4-methylglutamate; 4-Methylene-2-oxoglutarate; 4-Methyl-L-glutamate; 2-Hydroxyparaconate

This pathway is C5-Branched dibasic acid metabolism - Rhizobium sp. AB2/73.
KEGG pathway rhib00660
Class: Metabolism > Carbohydrate metabolism

## Related pathways
* Glycolysis / Gluconeogenesis; Citrate cycle (TCA cycle); Alanine, aspartate and glutamate metabolism; Valine, leucine and isoleucine biosynthesis; Pyruvate metabolism; Propanoate metabolism; Nicotinate and nicotinamide metabolism
